A KEGG organism pathway
Organism: Acinetobacter baumannii LAC-4 (Prokaryotes > Bacteria > other Gammaproteobacteria > Acinetobacter) (part 1 of 2)
Derived from the reference map by orthology, which does not show that the pathway is active here.

## Reaction sequence 1
Step 1: L-Glutamate => L-Glutamyl-tRNA(Glu). tRNA(Glu) + L-Glutamate + ATP <=> L-Glutamyl-tRNA(Glu) + Diphosphate + AMP (R05578, EC 6.1.1.17). Catalysed by glutamyl-tRNA synthetase: ABLAC_02930.
Step 2: L-Glutamyl-tRNA(Glu) => (S)-4-Amino-5-oxopentanoate. L-Glutamyl-tRNA(Glu) + NADPH + H+ <=> (S)-4-Amino-5-oxopentanoate + tRNA(Glu) + NADP+ (R04109, EC 1.2.1.70). Catalysed by glutamyl-tRNA reductase: ABLAC_30170.
Step 3: (S)-4-Amino-5-oxopentanoate => 5-Aminolevulinate. 5-Aminolevulinate <=> (S)-4-Amino-5-oxopentanoate (R02272, EC 5.4.3.8). Catalysed by glutamate-1-semialdehyde 2,1-aminomutase: ABLAC_10160.
Step 4: 5-Aminolevulinate => Porphobilinogen. 2 5-Aminolevulinate <=> Porphobilinogen + 2 H2O (R00036, EC 4.2.1.24). Catalysed by porphobilinogen synthase: ABLAC_29530.
Step 5: Porphobilinogen => Hydroxymethylbilane. 4 Porphobilinogen + H2O <=> Hydroxymethylbilane + 4 Ammonia (R00084, EC 2.5.1.61). Catalysed by hydroxymethylbilane synthase: ABLAC_35190.
Step 6: Hydroxymethylbilane => Uroporphyrinogen III. Hydroxymethylbilane <=> Uroporphyrinogen III + H2O (R03165, EC 4.2.1.75). Catalysed by uroporphyrinogen-III synthase: ABLAC_35180.
Step 7: Uroporphyrinogen III => Coproporphyrinogen III. Uroporphyrinogen III <=> Coproporphyrinogen III + 4 CO2 (R03197, EC 4.1.1.37). Catalysed by uroporphyrinogen decarboxylase: ABLAC_10900.
Step 8: Coproporphyrinogen III => Protoporphyrinogen IX. Coproporphyrinogen III + Oxygen <=> Protoporphyrinogen IX + 2 CO2 + 2 H2O (R03220, EC 1.3.3.3). Catalysed by coproporphyrinogen III oxidase: ABLAC_03960.
Step 9: Protoporphyrinogen IX => Protoporphyrin. Protoporphyrinogen IX + 3 Acceptor <=> Protoporphyrin + 3 Reduced acceptor (R12605, EC 1.3.99.-). Catalysed by protoporphyrinogen IX oxidase: ABLAC_29960.
Step 10: Protoporphyrin => Heme. Protoporphyrin + Fe2+ <=> Heme + 2 H+ (R00310, EC 4.98.1.1). Catalysed by protoporphyrin/coproporphyrin ferrochelatase: ABLAC_34090.

## Reaction sequence 2
Step 1: Malonyl-[acyl-carrier protein] => Malonyl-[acp] methyl ester. S-Adenosyl-L-methionine + Malonyl-[acyl-carrier protein] <=> S-Adenosyl-L-homocysteine + Malonyl-[acp] methyl ester (R09543, EC 2.1.1.197). Catalysed by malonyl-CoA O-methyltransferase: ABLAC_30420.
Step 2: Malonyl-[acp] methyl ester => 3-Ketoglutaryl-[acp] methyl ester. Malonyl-[acp] methyl ester + Malonyl-[acyl-carrier protein] <=> 3-Ketoglutaryl-[acp] methyl ester + CO2 + Acyl-carrier protein (R10115, EC 2.3.1.41). Catalysed by 3-oxoacyl-[acyl-carrier-protein] synthase I: ABLAC_29950.
Step 3: 3-Ketoglutaryl-[acp] methyl ester => 3-Hydroxyglutaryl-[acp] methyl ester. 3-Ketoglutaryl-[acp] methyl ester + NADPH + H+ <=> 3-Hydroxyglutaryl-[acp] methyl ester + NADP+ (R10116, EC 1.1.1.100). Catalysed by 3-oxoacyl-[acyl-carrier protein] reductase: ABLAC_14650, ABLAC_22570, ABLAC_27330, ABLAC_30320.
Step 4: 3-Hydroxyglutaryl-[acp] methyl ester => Enoylglutaryl-[acp] methyl ester. 3-Hydroxyglutaryl-[acp] methyl ester <=> Enoylglutaryl-[acp] methyl ester + H2O (R10117, EC 4.2.1.59). Catalysed by 3-hydroxyacyl-[acyl-carrier-protein] dehydratase: ABLAC_16000.
Step 5: Enoylglutaryl-[acp] methyl ester => Glutaryl-[acp] methyl ester. Enoylglutaryl-[acp] methyl ester + NADPH + H+ <=> Glutaryl-[acp] methyl ester + NADP+ (R10118, EC 1.3.1.10). Catalysed by enoyl-[acyl-carrier protein] reductase I: ABLAC_32690.
Step 6: Glutaryl-[acp] methyl ester => 3-Ketopimeloyl-[acp] methyl ester. Glutaryl-[acp] methyl ester + Malonyl-[acyl-carrier protein] <=> 3-Ketopimeloyl-[acp] methyl ester + CO2 + Acyl-carrier protein (R10119, EC 2.3.1.41). Catalysed by 3-oxoacyl-[acyl-carrier-protein] synthase I: ABLAC_29950.
Step 7: 3-Ketopimeloyl-[acp] methyl ester => 3-Hydroxypimeloyl-[acp] methyl ester. 3-Ketopimeloyl-[acp] methyl ester + NADPH + H+ <=> 3-Hydroxypimeloyl-[acp] methyl ester + NADP+ (R10120, EC 1.1.1.100). Catalysed by 3-oxoacyl-[acyl-carrier protein] reductase: ABLAC_14650, ABLAC_22570, ABLAC_27330, ABLAC_30320.
Step 8: 3-Hydroxypimeloyl-[acp] methyl ester => Enoylpimeloyl-[acp] methyl ester. 3-Hydroxypimeloyl-[acp] methyl ester <=> Enoylpimeloyl-[acp] methyl ester + H2O (R10121, EC 4.2.1.59). Catalysed by 3-hydroxyacyl-[acyl-carrier-protein] dehydratase: ABLAC_16000.
Step 9: Enoylpimeloyl-[acp] methyl ester => Pimeloyl-[acyl-carrier protein] methyl ester. Enoylpimeloyl-[acp] methyl ester + NADPH + H+ <=> Pimeloyl-[acyl-carrier protein] methyl ester + NADP+ (R10122, EC 1.3.1.10). Catalysed by enoyl-[acyl-carrier protein] reductase I: ABLAC_32690.
Step 10: Pimeloyl-[acyl-carrier protein] methyl ester => Pimeloyl-[acyl-carrier protein]. Pimeloyl-[acyl-carrier protein] methyl ester + H2O <=> Pimeloyl-[acyl-carrier protein] + Methanol (R09725, EC 3.1.1.85). Catalysed by pimeloyl-[acyl-carrier protein] methyl ester esterase: ABLAC_30450.

## Reaction sequence 3
Step 1: L-Glutamyl-tRNA(Glu) => (S)-4-Amino-5-oxopentanoate. Reaction R04109 (ABLAC_30170), as in step 2 of reaction sequence 1.
Step 2: (S)-4-Amino-5-oxopentanoate => 5-Aminolevulinate. Reaction R02272 (ABLAC_10160), as in step 3 of reaction sequence 1.
Step 3: 5-Aminolevulinate => Porphobilinogen. Reaction R00036 (ABLAC_29530), as in step 4 of reaction sequence 1.
Step 4: Porphobilinogen => Hydroxymethylbilane. Reaction R00084 (ABLAC_35190), as in step 5 of reaction sequence 1.
Step 5: Hydroxymethylbilane => Uroporphyrinogen III. Reaction R03165 (ABLAC_35180), as in step 6 of reaction sequence 1.
Step 6: Uroporphyrinogen III => Precorrin 2. 2 S-Adenosyl-L-methionine + Uroporphyrinogen III <=> 2 S-Adenosyl-L-homocysteine + Precorrin 2 (R03194, EC 2.1.1.107). Catalysed by uroporphyrin-III C-methyltransferase / precorrin-2 dehydrogenase / sirohydrochlorin ferrochelatase: ABLAC_07680.
Step 7: Precorrin 2 => Sirohydrochlorin. Precorrin 2 + NAD+ <=> Sirohydrochlorin + NADH + H+ (R03947, EC 1.3.1.76). Catalysed by uroporphyrin-III C-methyltransferase / precorrin-2 dehydrogenase / sirohydrochlorin ferrochelatase: ABLAC_07680.
Step 8: Sirohydrochlorin => Siroheme. Siroheme + 2 H+ <=> Fe2+ + Sirohydrochlorin (R02864, EC 4.99.1.4). Catalysed by uroporphyrin-III C-methyltransferase / precorrin-2 dehydrogenase / sirohydrochlorin ferrochelatase: ABLAC_07680.

## Reaction sequence 4 (genes listed for only part of it)
Step 1: GTP => Formamidopyrimidine nucleoside triphosphate. GTP + H2O <=> Formamidopyrimidine nucleoside triphosphate (R00428, EC 3.5.4.16). Catalysed by GTP cyclohydrolase IA: ABLAC_10970.
Step 2: Formamidopyrimidine nucleoside triphosphate => 2,5-Diaminopyrimidine nucleoside triphosphate. Formamidopyrimidine nucleoside triphosphate + H2O <=> 2,5-Diaminopyrimidine nucleoside triphosphate + Formate (R05046, EC 3.5.4.16). Catalysed by GTP cyclohydrolase IA: ABLAC_10970.
Step 3: 2,5-Diaminopyrimidine nucleoside triphosphate <=> 2,5-Diamino-6-(5'-triphosphoryl-3',4'-trihydroxy-2'-oxopentyl)-amino-4-oxopyrimidine (R05048, EC 3.5.4.16). Catalysed by GTP cyclohydrolase IA: ABLAC_10970.
Step 4: 2,5-Diamino-6-(5'-triphosphoryl-3',4'-trihydroxy-2'-oxopentyl)-amino-4-oxopyrimidine => 7,8-Dihydroneopterin 3'-triphosphate. 7,8-Dihydroneopterin 3'-triphosphate + H2O <=> 2,5-Diamino-6-(5'-triphosphoryl-3',4'-trihydroxy-2'-oxopentyl)-amino-4-oxopyrimidine (R04639, EC 3.5.4.16). Catalysed by GTP cyclohydrolase IA: ABLAC_10970.
Step 5: 7,8-Dihydroneopterin 3'-triphosphate => Dihydroneopterin phosphate. Reaction R04638. No gene is listed for this step.
Step 6: Dihydroneopterin phosphate => 7,8-Dihydroneopterin. Reaction R04621. No gene is listed for this step.
  Alternative to steps 5-6: 7,8-Dihydroneopterin 3'-triphosphate => 7,8-Dihydroneopterin. 7,8-Dihydroneopterin 3'-triphosphate + 3 H2O <=> 7,8-Dihydroneopterin + 3 Orthophosphate (R04620, EC 3.1.3.1). Catalysed by alkaline phosphatase D: ABLAC_08220.
Step 7: 7,8-Dihydroneopterin => 6-(Hydroxymethyl)-7,8-dihydropterin. 7,8-Dihydroneopterin <=> Glycolaldehyde + 6-(Hydroxymethyl)-7,8-dihydropterin (R03504, EC 4.1.2.25). Catalysed by 7,8-dihydroneopterin aldolase/epimerase/oxygenase: ABLAC_13610.
Step 8: 6-(Hydroxymethyl)-7,8-dihydropterin => 6-Hydroxymethyl-7,8-dihydropterin diphosphate. ATP + 6-(Hydroxymethyl)-7,8-dihydropterin <=> AMP + 6-Hydroxymethyl-7,8-dihydropterin diphosphate (R03503, EC 2.7.6.3). Catalysed by 2-amino-4-hydroxy-6-hydroxymethyldihydropteridine diphosphokinase: ABLAC_13620, ABLAC_32010.
Step 9: From the product of step 7: 6-(Hydroxymethyl)-7,8-dihydropterin => Dihydropteroate. 6-(Hydroxymethyl)-7,8-dihydropterin + 4-Aminobenzoate <=> Dihydropteroate + H2O (R03066, EC 2.5.1.15). Catalysed by dihydropteroate synthase: ABLAC_08190.
Step 10: From the product of step 8: 6-Hydroxymethyl-7,8-dihydropterin diphosphate => Dihydropteroate. 6-Hydroxymethyl-7,8-dihydropterin diphosphate + 4-Aminobenzoate <=> Diphosphate + Dihydropteroate (R03067, EC 2.5.1.15). Catalysed by dihydropteroate synthase: ABLAC_08190.
Step 11: Dihydropteroate => Dihydrofolate. ATP + Dihydropteroate + L-Glutamate <=> ADP + Orthophosphate + Dihydrofolate (R02237, EC 6.3.2.12, 6.3.2.17). Catalysed by dihydrofolate synthase / folylpolyglutamate synthase: ABLAC_06160.
Step 12: Dihydrofolate <=> Tetrahydrofolate. Tetrahydrofolate + NAD+ <=> Dihydrofolate + NADH + H+ (R00936, EC 1.5.1.3). Catalysed by dihydrofolate reductase: ABLAC_33300. Alternatively: Tetrahydrofolate + NADP+ <=> Dihydrofolate + NADPH + H+ (R00939, EC 1.5.1.3). Catalysed by dihydrofolate reductase: ABLAC_33300.

## Reaction sequence 5
Step 1: UMP <=> UDP. ATP + UMP <=> ADP + UDP (R00158, EC 2.7.4.22). Catalysed by uridylate kinase: ABLAC_15910.
Step 2: UDP <=> UTP. ATP + UDP <=> ADP + UTP (R00156, EC 2.7.4.6). Catalysed by nucleoside-diphosphate kinase: ABLAC_32850.
Step 3: UTP => CTP. ATP + UTP + Ammonia <=> ADP + Orthophosphate + CTP (R00571, EC 6.3.4.2). Catalysed by CTP synthase: ABLAC_27710. Alternatively: ATP + UTP + L-Glutamine + H2O <=> ADP + Orthophosphate + CTP + L-Glutamate (R00573, EC 6.3.4.2). Catalysed by CTP synthase: ABLAC_27710.
Step 4: CTP <=> CDP. ATP + CDP <=> ADP + CTP (R00570, EC 2.7.4.6). Catalysed by nucleoside-diphosphate kinase: ABLAC_32850.

## Reaction sequence 6
Step 1: Pantothenate => D-4'-Phosphopantothenate. ATP + Pantothenate <=> ADP + D-4'-Phosphopantothenate (R03018, EC 2.7.1.33). Catalysed by type III pantothenate kinase: ABLAC_30560.
Step 2: D-4'-Phosphopantothenate => (R)-4'-Phosphopantothenoyl-L-cysteine. CTP + D-4'-Phosphopantothenate + L-Cysteine <=> CMP + Diphosphate + (R)-4'-Phosphopantothenoyl-L-cysteine (R04231, EC 6.3.2.5). Catalysed by phosphopantothenoylcysteine decarboxylase / phosphopantothenate---cysteine ligase: ABLAC_05680.
Step 3: (R)-4'-Phosphopantothenoyl-L-cysteine => Pantetheine 4'-phosphate. (R)-4'-Phosphopantothenoyl-L-cysteine <=> Pantetheine 4'-phosphate + CO2 (R03269, EC 4.1.1.36). Catalysed by phosphopantothenoylcysteine decarboxylase / phosphopantothenate---cysteine ligase: ABLAC_05680.
Step 4: Pantetheine 4'-phosphate => Dephospho-CoA. ATP + Pantetheine 4'-phosphate <=> Diphosphate + Dephospho-CoA (R03035, EC 2.7.7.3). Catalysed by pantetheine-phosphate adenylyltransferase: ABLAC_30100.
Step 5: Dephospho-CoA => CoA. ATP + Dephospho-CoA <=> ADP + CoA (R00130, EC 2.7.1.24). Catalysed by dephospho-CoA kinase: ABLAC_34610.

## Reaction sequence 7
Step 1: Pimeloyl-[acyl-carrier protein] => 8-Amino-7-oxononanoate. Pimeloyl-[acyl-carrier protein] + L-Alanine <=> 8-Amino-7-oxononanoate + Acyl-carrier protein + CO2 (R10124, EC 2.3.1.47). Catalysed by 8-amino-7-oxononanoate synthase: ABLAC_30430.
Step 2: New starting compound: Pimeloyl-CoA => 8-Amino-7-oxononanoate. Pimeloyl-CoA + L-Alanine <=> 8-Amino-7-oxononanoate + CoA + CO2 (R03210, EC 2.3.1.47). Catalysed by 8-amino-7-oxononanoate synthase: ABLAC_30430.
Step 3: 8-Amino-7-oxononanoate => 7,8-Diaminononanoate. S-Adenosyl-L-methionine + 8-Amino-7-oxononanoate <=> S-Adenosyl-4-methylthio-2-oxobutanoate + 7,8-Diaminononanoate (R03231, EC 2.6.1.62). Catalysed by adenosylmethionine---8-amino-7-oxononanoate aminotransferase: ABLAC_30440.
Step 4: 7,8-Diaminononanoate => Dethiobiotin. ATP + 7,8-Diaminononanoate + CO2 <=> ADP + Orthophosphate + Dethiobiotin (R03182, EC 6.3.3.3). Catalysed by dethiobiotin synthetase: ABLAC_30410.
Step 5: Dethiobiotin => Biotin. Dethiobiotin + Sulfur donor + 2 S-Adenosyl-L-methionine + 2 e- + 2 H+ <=> Biotin + 2 L-Methionine + 2 5'-Deoxyadenosine (R01078, EC 2.8.1.6). Catalysed by biotin synthase: ABLAC_23530.

## Reaction sequence 8
Step 1: IMP => N6-(1,2-Dicarboxyethyl)-AMP. GTP + IMP + L-Aspartate <=> GDP + Orthophosphate + N6-(1,2-Dicarboxyethyl)-AMP (R01135, EC 6.3.4.4). Catalysed by adenylosuccinate synthase: ABLAC_19920.
Step 2: N6-(1,2-Dicarboxyethyl)-AMP => AMP. N6-(1,2-Dicarboxyethyl)-AMP <=> Fumarate + AMP (R01083, EC 4.3.2.2). Catalysed by adenylosuccinate lyase: ABLAC_10400.
Step 3: AMP => ADP. ATP + AMP <=> 2 ADP (R00127, EC 2.7.4.3). Catalysed by adenylate kinase: ABLAC_17940.
Step 4: ADP => ATP. ATP + NDP <=> ADP + Nucleoside triphosphate (R00331, EC 2.7.4.6). Catalysed by nucleoside-diphosphate kinase: ABLAC_32850.

## Reaction sequence 9
Step 1: Octanoyl-[acp] => [Lipoyl-carrier protein E2]-N6-octanoyl-L-lysine. Octanoyl-[acp] + Lipoyl-carrier protein E2 <=> [Lipoyl-carrier protein E2]-N6-octanoyl-L-lysine + Acyl-carrier protein (R12427, EC 2.3.1.181). Catalysed by lipoyl(octanoyl) transferase: ABLAC_07750.
Step 2: [Lipoyl-carrier protein E2]-N6-octanoyl-L-lysine => Enzyme N6-(dihydrolipoyl)lysine. [Lipoyl-carrier protein E2]-N6-octanoyl-L-lysine + [Fe-S] cluster scaffold protein carrying a [4Fe-4S]2+ cluster + 2 S-Adenosyl-L-methionine + 2 Reduced [2Fe-2S] ferredoxin + 8 H+ <=> Enzyme N6-(dihydrolipoyl)lysine + [Fe-S] cluster scaffold protein + 2 Hydrogen sulfide + 4 Fe2+ + 2 L-Methionine + 2 5'-Deoxyadenosine + 2 Oxidized [2Fe-2S] ferredoxin (R12423, EC 2.8.1.8). Catalysed by lipoyl synthase: ABLAC_11280, ABLAC_25450.
Step 3: From the substrate of step 1: Octanoyl-[acp] => [Glycine cleavage system H]-N6-octanoyl-L-lysine. Octanoyl-[acp] + Glycine cleavage system H <=> [Glycine cleavage system H]-N6-octanoyl-L-lysine + Acyl-carrier protein (R12428, EC 2.3.1.181). Catalysed by lipoyl(octanoyl) transferase: ABLAC_07750.
Step 4: [Glycine cleavage system H]-N6-octanoyl-L-lysine => Dihydrolipoylprotein. [Glycine cleavage system H]-N6-octanoyl-L-lysine + [Fe-S] cluster scaffold protein carrying a [4Fe-4S]2+ cluster + 2 S-Adenosyl-L-methionine + 2 Reduced [2Fe-2S] ferredoxin + 8 H+ <=> Dihydrolipoylprotein + [Fe-S] cluster scaffold protein + 2 Hydrogen sulfide + 4 Fe2+ + 2 L-Methionine + 2 5'-Deoxyadenosine + 2 Oxidized [2Fe-2S] ferredoxin (R12424, EC 2.8.1.8). Catalysed by lipoyl synthase: ABLAC_11280, ABLAC_25450.

## Reaction sequence 10
Step 1: L-Glutamate => gamma-L-Glutamyl-L-cysteine. ATP + L-Glutamate + L-Cysteine <=> ADP + Orthophosphate + gamma-L-Glutamyl-L-cysteine (R00894, EC 6.3.2.2). Catalysed by glutamate---cysteine ligase: ABLAC_01080.
Step 2: gamma-L-Glutamyl-L-cysteine => Glutathione. ATP + gamma-L-Glutamyl-L-cysteine + Glycine <=> ADP + Orthophosphate + Glutathione (R00497, EC 6.3.2.3). Catalysed by glutathione synthase: ABLAC_01600.

## Reaction sequence 11 (genes listed for only part of it)
Step 1: GTP => 2,5-Diamino-6-(5-phospho-D-ribosylamino)pyrimidin-4(3H)-one. GTP + 4 H2O <=> Formate + 2,5-Diamino-6-(5-phospho-D-ribosylamino)pyrimidin-4(3H)-one + 2 Orthophosphate (R00425, EC 3.5.4.25). Catalysed by GTP cyclohydrolase II: ABLAC_03970; 3,4-dihydroxy 2-butanone 4-phosphate synthase / GTP cyclohydrolase II: ABLAC_00890.
Step 2: 2,5-Diamino-6-(5-phospho-D-ribosylamino)pyrimidin-4(3H)-one => 5-Amino-6-(5'-phosphoribosylamino)uracil. 2,5-Diamino-6-(5-phospho-D-ribosylamino)pyrimidin-4(3H)-one + H2O <=> 5-Amino-6-(5'-phosphoribosylamino)uracil + Ammonia (R03459, EC 3.5.4.26). Catalysed by diaminohydroxyphosphoribosylaminopyrimidine deaminase / 5-amino-6-(5-phosphoribosylamino)uracil reductase: ABLAC_35570.
Step 3: 5-Amino-6-(5'-phosphoribosylamino)uracil => 5-Amino-6-(5'-phospho-D-ribitylamino)uracil. 5-Amino-6-(5'-phospho-D-ribitylamino)uracil + NADP+ <=> 5-Amino-6-(5'-phosphoribosylamino)uracil + NADPH + H+ (R03458, EC 1.1.1.193). Catalysed by diaminohydroxyphosphoribosylaminopyrimidine deaminase / 5-amino-6-(5-phosphoribosylamino)uracil reductase: ABLAC_35570.
Step 4: 5-Amino-6-(5'-phospho-D-ribitylamino)uracil => 5-Amino-6-(1-D-ribitylamino)uracil. Reaction R07280. No gene is listed for this step.
Step 5: New starting compound: D-Ribulose 5-phosphate => L-3,4-Dihydroxybutan-2-one 4-phosphate. D-Ribulose 5-phosphate <=> L-3,4-Dihydroxybutan-2-one 4-phosphate + Formate (R07281, EC 4.1.99.12). Catalysed by 3,4-dihydroxy 2-butanone 4-phosphate synthase: ABLAC_30270; 3,4-dihydroxy 2-butanone 4-phosphate synthase / GTP cyclohydrolase II: ABLAC_00890.
Step 6: 5-Amino-6-(1-D-ribitylamino)uracil + L-3,4-Dihydroxybutan-2-one 4-phosphate => 6,7-Dimethyl-8-(D-ribityl)lumazine. 5-Amino-6-(1-D-ribitylamino)uracil + L-3,4-Dihydroxybutan-2-one 4-phosphate <=> 6,7-Dimethyl-8-(D-ribityl)lumazine + 2 H2O + Orthophosphate (R04457, EC 2.5.1.78). Catalysed by 6,7-dimethyl-8-ribityllumazine synthase: ABLAC_00880.
Step 7: 6,7-Dimethyl-8-(D-ribityl)lumazine => Riboflavin. 2 6,7-Dimethyl-8-(D-ribityl)lumazine <=> Riboflavin + 5-Amino-6-(1-D-ribitylamino)uracil (R00066, EC 2.5.1.9). Catalysed by riboflavin synthase: ABLAC_35550.
Step 8: Riboflavin => FMN. ATP + Riboflavin <=> ADP + FMN (R00549, EC 2.7.1.26). Catalysed by riboflavin kinase / FMN adenylyltransferase: ABLAC_37440.
Step 9: FMN => FAD. ATP + FMN <=> Diphosphate + FAD (R00161, EC 2.7.7.2). Catalysed by riboflavin kinase / FMN adenylyltransferase: ABLAC_37440.

## Reaction sequence 12 (genes listed for only part of it)
Step 1: Chorismate <=> 4-Hydroxybenzoate. 4-Hydroxybenzoate + Pyruvate <=> Chorismate (R01302, EC 4.1.3.40). Catalysed by chorismate lyase: ABLAC_11110.
Step 2: 4-Hydroxybenzoate + all-trans-Polyprenyl diphosphate => 4-Hydroxy-3-polyprenylbenzoate. all-trans-Polyprenyl diphosphate + 4-Hydroxybenzoate <=> 4-Hydroxy-3-polyprenylbenzoate + Diphosphate (R05000, EC 2.5.1.39). Catalysed by 4-hydroxybenzoate polyprenyltransferase: ABLAC_11120.
Step 3: 4-Hydroxy-3-polyprenylbenzoate => 2-Polyprenylphenol. Reaction R04985. No gene is listed for this step.
Step 4: 2-Polyprenylphenol => 2-Polyprenyl-6-hydroxyphenol. 2-Polyprenylphenol + NADPH + H+ + Oxygen <=> 2-Polyprenyl-6-hydroxyphenol + NADP+ + H2O (R08768, EC 1.14.13.240). Catalysed by 2-polyprenylphenol 6-hydroxylase: ABLAC_18360.
Step 5: 2-Polyprenyl-6-hydroxyphenol => 2-Polyprenyl-6-methoxyphenol. 2-Polyprenyl-6-hydroxyphenol + S-Adenosyl-L-methionine <=> 2-Polyprenyl-6-methoxyphenol + S-Adenosyl-L-homocysteine (R08769, EC 2.1.1.222). Catalysed by 2-polyprenyl-6-hydroxyphenyl methylase / 3-demethylubiquinone-9 3-methyltransferase: ABLAC_37290.
Step 6: 2-Polyprenyl-6-methoxyphenol => 2-Methoxy-6-all-trans-polyprenyl-1,4-benzoquinol. 2-Polyprenyl-6-methoxyphenol + Oxygen <=> 2-Methoxy-6-all-trans-polyprenyl-1,4-benzoquinol + H2O (R12658, EC 1.14.13.-). Catalysed by 2-octaprenyl-6-methoxyphenol hydroxylase: ABLAC_18350.
Step 7: 2-Methoxy-6-all-trans-polyprenyl-1,4-benzoquinol => 5-Methoxy-2-methyl-3-(all-trans-polyprenyl)benzene-1,4-diol. S-Adenosyl-L-methionine + 2-Methoxy-6-all-trans-polyprenyl-1,4-benzoquinol <=> S-Adenosyl-L-homocysteine + 5-Methoxy-2-methyl-3-(all-trans-polyprenyl)benzene-1,4-diol (R09737, EC 2.1.1.201). Catalysed by demethylmenaquinone methyltransferase / 2-methoxy-6-polyprenyl-1,4-benzoquinol methylase: ABLAC_34390.

The pathway described above: Biosynthesis of cofactors - Acinetobacter baumannii LAC-4
KEGG pathway abal01240
Class: Pathway map
